One subsystem of SRR9274903.asm1 (Gibbons-Lab/2021_microbiome_course_data), a genome-scale metabolic model of an organism or community that the file does not name: 8 reactions and 4 genes.
The model file names no subsystems; reactions are grouped by the subsystem or pathway that their identifiers have in BiGG, VMH, KEGG or MetaCyc, so a group may be only a fragment of its pathway.

reaction | equation | compartment | EC | gene rule | PMID
HMEDS | 2-C-methyl-D-erythritol 2,4-cyclodiphosphate + 2 Reduced ferredoxin -> 2 Oxidized ferredoxin + H2O + Hmbpp c | cytosol | - | k141_408_4 | -
HMEDR | 2 H+ + Hmbpp c + NADH -> H2O + Isopentenyl diphosphate + NAD+ | cytosol | - | k141_389_19 | -
DCPDPS | Farnesyl diphosphate + 7 Isopentenyl diphosphate -> (E,E,E,E,E,E,E,Z,Z) Decaprenyl diphosphate + 7 Diphosphate | cytosol | - | - | -
UDPDPS2 | (E,E,E,E,E,E,E,Z,Z) Decaprenyl diphosphate + Isopentenyl diphosphate + H+ -> Diphosphate + Undecaprenyl diphosphate | cytosol | - | k141_503_191 | -
Decaprenyl synthase | Farnesyl diphosphate + 7 Isopentenyl diphosphate -> All trans Decaprenyl diphosphate + 7 Diphosphate | cytosol | 2.5.1.91 | k141_503_191 or k141_963_27 | -
Undecaprenyl-diphosphate synthase | All trans Decaprenyl diphosphate + Isopentenyl diphosphate + H+ -> Diphosphate + Undecaprenyl diphosphate | cytosol | - | k141_503_191 | -
IPDPUDCT | Geranylgeranyl diphosphate + 7 Isopentenyl diphosphate + H+ -> 7 Diphosphate + Undecaprenyl diphosphate | cytosol | - | k141_503_191 | -
2C-methyl-D-erythritol 2,4 cyclodiphosphate dehydratase | 2-C-methyl-D-erythritol 2,4-cyclodiphosphate + H+ -> 1-hydroxy-2-methyl-2-(E)-butenyl 4-diphosphate + H2O | cytosol | - | k141_408_4 | -

Subsystem: Polyprenyl Metabolism